Model Exported from COBRA Toolbox (emilpaulitz/PCM): Cyanoamino acid metabolism
Organism: an organism or community that the file does not name
3 reactions.

reaction | equation | compartment | EC | gene rule | PMID
L-cysteine hydrogen-sulfide-lyase (adding HCN) | Cysteine + Hydrogen cyanide <=> H+, proton + Hydrosulfide + 3-Cyano-L-alanine | chloroplast | 4.4.1.9 | - | -
L-asparagine hydro-lyase (3-cyanoalanine-forming) | H2O, water + 3-Cyano-L-alanine => L-Asparagine | chloroplast | 3.5.5.4, 4.2.1.65 | - | -
L-asparagine amidohydrolase | H2O, water + L-Asparagine => Ammonia + Aspartate | chloroplast | 3.5.1.1, 3.5.1.38, 3.5.5.4 | - | -